# Cardiolipin Biosynthesis CL(18:2(9Z,12Z)/20:2(11Z,14Z)/22:5(7Z,10Z,13Z,16Z,19Z)/14:0) (PW301780)

Organism: Mus musculus
Category: Metabolic
Propagated by homology from PW219780

## Description
Cardiolipin (CL) is an important component of the inner mitochondrial membrane where it constitutes about 20% of the total lipid composition. It is essential for the optimal function of numerous enzymes that are involved in mitochondrial energy metabolism (Wikipedia). Cardiolipin biosynthesis occurs mainly in the mitochondria, but there also exists an alternative synthesis route for CDP-diacylglycerol that takes place in the endoplasmic reticulum. This second route may supplement this pathway. All membrane-localized enzymes are coloured dark green in the image. First, dihydroxyacetone phosphate (or glycerone phosphate) from glycolysis is used by the cytosolic enzyme glycerol-3-phosphate dehydrogenase [NAD(+)] to synthesize sn-glycerol 3-phosphate. Second, the mitochondrial outer membrane enzyme glycerol-3-phosphate acyltransferase esterifies an acyl-group to the sn-1 position of sn-glycerol 3-phosphate to form 1-acyl-sn-glycerol 3-phosphate (lysophosphatidic acid or LPA). Third, the enzyme 1-acyl-sn-glycerol-3-phosphate acyltransferase converts LPA into phosphatidic acid (PA or 1,2-diacyl-sn-glycerol 3-phosphate) by esterifying an acyl-group to the sn-2 position of the glycerol backbone. PA is then transferred to the inner mitochondrial membrane to continue cardiolipin synthesis. Fourth, magnesium-dependent phosphatidate cytidylyltransferase catalyzes the conversion of PA into CDP-diacylglycerol. Fifth, CDP-diacylglycerol--glycerol-3-phosphate 3-phosphatidyltransferase synthesizes phosphatidylglycerophosphate (PGP). Sixth, phosphatidylglycerophosphatase and protein-tyrosine phosphatase dephosphorylates PGP to form phosphatidylglycerol (PG). Last, cardiolipin synthase catalyzes the synthesis of cardiolipin by transferring a phosphatidyl group from a second CDP-diacylglycerol to PG. It requires a divalent metal cation cofactor.

## Reactions among these elements
1. Dihydroxyacetone phosphate + NADH => Glycerol 3-phosphate + NAD; enzyme: Glycerol-3-phosphate dehydrogenase [NAD(+)], cytoplasmic (Gpd1)
2. Linoleoyl-CoA + Glycerol 3-phosphate => Coenzyme A + LysoPA(18:2(9Z,12Z)/0:0); enzyme: Glycerol-3-phosphate acyltransferase (Gpam), glycerol-3-phosphate acyltransferase
3. LysoPA(18:2(9Z,12Z)/0:0) + Eicosadienoyl-CoA => Coenzyme A + PA(18:2(9Z,12Z)/20:2(11Z,14Z)); enzyme: 1-Acyl-sn-glycerol-3-phosphate acyltransferase epsilon

## Proteins
Glycerol-3-phosphate dehydrogenase [NAD(+)], cytoplasmic (Gpd1, P13707); Glycerol-3-phosphate dehydrogenase [NAD(+)], cytoplasmic (Gpd1, Q5DTS5); 1-Acyl-sn-glycerol-3-phosphate acyltransferase epsilon (Agpat5, Q9D1E8); 1-acyl-sn-glycerol-3-phosphate acyltransferase epsilon (Agpat5, Q8CGN6); Phosphatidate cytidylyltransferase 2 (Cds2, Q99L43); Phosphatidate cytidylyltransferase 2 (Cds2, Q6NSU1); CDP-diacylglycerol--glycerol-3-phosphate 3-phosphatidyltransferase, mitochondrial (Pgs1, Q8BHF7); CDP-diacylglycerol--glycerol-3-phosphate 3-phosphatidyltransferase, mitochondrial (Pgs1, Q8R4R7); Phosphatidylglycerophosphatase and protein-tyrosine phosphatase 1 (Ptpmt1, Q66GT5); Phosphatidylglycerophosphatase and protein-tyrosine phosphatase 1 (Ptpmt1, Q9D622); Glycerol-3-phosphate acyltransferase; Cardiolipin synthase

## Genes in the diagram
Gpam, Crls1

## Metabolites
Coenzyme A; Cytidine monophosphate; Cytidine triphosphate; Dihydroxyacetone phosphate; Eicosadienoyl-CoA; Glycerol 3-phosphate; Hydrogen Ion; Linoleoyl-CoA; LysoPA(18:2(9Z,12Z)/0:0); NAD; NADH; PA(18:2(9Z,12Z)/20:2(11Z,14Z)); PG(16:0/16:0); Phosphate; Pyrophosphate; Water